Riboflavin metabolism in Bacteroides fragilis 1 (metagenomic species pangenome msp_0010)
Subsystem of Gut microbiome atlas model msp_0010, a genome-scale metabolic model of Bacteroides fragilis 1 (metagenomic species pangenome msp_0010). It holds 11 reactions.
The model file names no subsystems; reactions are grouped by the subsystem or pathway that their identifiers have in BiGG, VMH, KEGG or MetaCyc, so a group may be only a fragment of its pathway.

- 3 H2O + GTP -> PPi + Formate + H+ + 2,5-Diamino-6-(5'-phosphoribosylamino)-4-pyrimidineone in the cytosol. GTP 7,8-8,9-dihydrolase (pyrophosphate-forming) (EC 3.5.4.25), no gene assigned.
- H2O + H+ + 2,5-Diamino-6-(5'-phosphoribosylamino)-4-pyrimidineone -> NH3 + 5-Amino-6--5-phosphoribosylaminouracil in the cytosol. 2,5-Diamino-6-hydroxy-4-(5-phosphoribosylamino)-pyrimidine (EC 3.5.4.26), no gene assigned.
- NADPH + H+ + 5-Amino-6--5-phosphoribosylaminouracil -> NADP + 5-Amino-6--5-phosphoribitylaminouracil in the cytosol. 5-amino-6-(5-phosphoribitylamino)uracil:NADP+ 1'-oxidoreductase (EC 1.1.1.193), no gene assigned.
- H2O + 5-Amino-6--5-phosphoribitylaminouracil -> Phosphate + H+ + 4--1-D-Ribitylamino-5-aminouracil in the cytosol. pyrimidine phosphatase (EC 3.1.3.-), no gene assigned.
- 4--1-D-Ribitylamino-5-aminouracil + 3-4-dihydroxy-2-butanone4-phosphate <-> 2 H2O + Phosphate + H+ + 6-7-Dimethyl-8--1-D-ribityllumazine in the cytosol. 6,7-Dimethyl-8-(1-D-ribityl)lumazine:6,7-dimethyl-8-(1-D-ribityl) (EC 2.5.1.9), no gene assigned.
- 2 6-7-Dimethyl-8--1-D-ribityllumazine -> Riboflavin + 4--1-D-Ribitylamino-5-aminouracil in the cytosol. 6,7-Dimethyl-8-(1-D-ribityl)lumazine:6,7-dimethyl-8-(1-D-ribityl) (EC 2.5.1.9), no gene assigned.
- ATP + Riboflavin -> ADP + FMN in the cytosol. ATP:riboflavin 5'-phosphotransferase (EC 2.7.1.26), no gene assigned.
- AMP + FMN -> H2O + FAD in the cytosol. FAD nucleotidohydrolase (EC 3.6.1.9, 3.6.1.18), no gene assigned.
- ATP + FMN -> PPi + FAD in the cytosol. ATP:FMN adenylyltransferase (EC 2.7.7.2), no gene assigned.
- H2O + FMN -> Phosphate + H+ + Riboflavin in the cytosol. Riboflavin-5-phosphate phosphohydrolase (acid optimum) (EC 3.1.3.2), no gene assigned.
- D-Ribulose5-phosphate -> Formate + H+ + 3-4-dihydroxy-2-butanone4-phosphate in the cytosol. 3,4-Dihydroxy-2-butanone 4-phosphate synthase (EC 4.1.99.12), no gene assigned.